Cardiolipin Biosynthesis CL(16:0/18:1(9Z)/20:1(11Z)/20:4(5Z,8Z,11Z,14Z)) (SMP0098500, PW099523)

Organism: Drosophila melanogaster
Category: Metabolite Pathway / Metabolic

Description
Cardiolipin (CL) is an important component of the inner mitochondrial membrane where it constitutes about 20% of the total lipid composition. It is essential for the optimal function of numerous enzymes that are involved in mitochondrial energy metabolism (Wikipedia). Cardiolipin biosynthesis occurs mainly in the mitochondria, but there also exists an alternative synthesis route for CDP-diacylglycerol that takes place in the endoplasmic reticulum. This second route may supplement this pathway. All membrane-localized enzymes are coloured dark green in the image. First, dihydroxyacetone phosphate (or glycerone phosphate) from glycolysis is used by the cytosolic enzyme glycerol-3-phosphate dehydrogenase [NAD(+)] to synthesize sn-glycerol 3-phosphate. Second, the mitochondrial outer membrane enzyme glycerol-3-phosphate acyltransferase esterifies an acyl-group to the sn-1 position of sn-glycerol 3-phosphate to form 1-acyl-sn-glycerol 3-phosphate (lysophosphatidic acid or LPA). Third, the enzyme 1-acyl-sn-glycerol-3-phosphate acyltransferase converts LPA into phosphatidic acid (PA or 1,2-diacyl-sn-glycerol 3-phosphate) by esterifying an acyl-group to the sn-2 position of the glycerol backbone. PA is then transferred to the inner mitochondrial membrane to continue cardiolipin synthesis. Fourth, magnesium-dependent phosphatidate cytidylyltransferase catalyzes the conversion of PA into CDP-diacylglycerol. Fifth, CDP-diacylglycerol--glycerol-3-phosphate 3-phosphatidyltransferase synthesizes phosphatidylglycerophosphate (PGP). Sixth, phosphatidylglycerophosphatase and protein-tyrosine phosphatase dephosphorylates PGP to form phosphatidylglycerol (PG). Last, cardiolipin synthase catalyzes the synthesis of cardiolipin by transferring a phosphatidyl group from a second CDP-diacylglycerol to PG. It requires a divalent metal cation cofactor.

Steps
1. NADH + Dihydroxyacetone phosphate + Hydrogen Ion => NAD + Glycerol 3-phosphate; enzyme: Glycerol-3-phosphate dehydrogenase [NAD(+)], cytoplasmic (Gpdh)
2. Palmityl-CoA + Glycerol 3-phosphate => Coenzyme A + LPA(16:0/0:0); enzyme: BcDNA.GH07066 (mino)
3. Oleoyl-CoA + LPA(16:0/0:0) => Coenzyme A + PA(16:0/18:1(9Z)); enzyme: 1-acyl-sn-glycerol-3-phosphate acyltransferase (Agpat1)
4. Transport: PA(16:0/18:1(9Z)) [Mitochondrial Outer Membrane] => PA(16:0/18:1(9Z)) [Mitochondrial Inner Membrane]
5. PA(16:0/18:1(9Z)) + Cytidine triphosphate => CDP-DG(16:0/18:1(9Z)) + Pyrophosphate; enzyme: Phosphatidate cytidylyltransferase (CdsA-RA); EC 2.7.7.41
6. CDP-DG(16:0/18:1(9Z)) + Glycerol 3-phosphate => Cytidine monophosphate + PGP(16:0/18:1(9Z)); enzyme: CDP-diacylglycerol--glycerol-3-phosphate 3-phosphatidyltransferase (PL D); EC 2.7.8.5
7. Water + PGP(16:0/18:1(9Z)) => PG(16:0/18:1(9Z)) + Phosphate; enzyme: Phosphatidylglycerophosphatase and protein-tyrosine phosphatase 1 (PTPMT1)
8. PG(16:0/18:1(9Z)) + CDP-DG(20:1(11Z)/20:4(5Z,8Z,11Z,14Z)) => Cytidine monophosphate + CL(16:0/18:1(9Z)/20:1(11Z)/20:4(5Z,8Z,11Z,14Z)); enzyme: Probable cardiolipin synthase (CMP-forming) (CLS)

Linked pathways
Glycolysis via Dihydroxyacetone phosphate

Proteins
Phosphatidate cytidylyltransferase (CdsA-RA, B6IDT4); BcDNA.GH07066 (mino, Q9Y137); 1-acyl-sn-glycerol-3-phosphate acyltransferase (Agpat1, Q9VYJ4); Glycerol-3-phosphate dehydrogenase [NAD(+)], cytoplasmic (Gpdh, Q9VML0); CDP-diacylglycerol--glycerol-3-phosphate 3-phosphatidyltransferase (PL D, Q9VE36); Phosphatidylglycerophosphatase and protein-tyrosine phosphatase 1 (PTPMT1, Q9VCI6); Probable cardiolipin synthase (CMP-forming) (CLS, Q9VBN4)

Metabolites
CDP-DG(16:0/18:1(9Z)); CDP-DG(20:1(11Z)/20:4(5Z,8Z,11Z,14Z)); CL(16:0/18:1(9Z)/20:1(11Z)/20:4(5Z,8Z,11Z,14Z)); Coenzyme A; Cytidine monophosphate; Cytidine triphosphate; Dihydroxyacetone phosphate; Glycerol 3-phosphate; Hydrogen Ion; LPA(16:0/0:0); NAD; NADH; Oleoyl-CoA; PA(16:0/18:1(9Z)); PG(16:0/18:1(9Z)); PGP(16:0/18:1(9Z)); Palmityl-CoA; Phosphate; Pyrophosphate; Water

References
PMID 21676256, PMID 22409430, PMID 21985965, PMID 10731132, PMID 12537568, PMID 12537572